AGORA2 Escherichia coli 2 3916: Phenylpropanoid biosynthesis
Organism: Escherichia coli 2 3916
4 reactions and 2 genes.

reaction | equation | compartment | EC | gene rule | PMID
Coniferyl aldehyde:NADP oxidoreductase | Coniferaldehyde + Water + Nicotinamide adenine dinucleotide phosphate ⇌ Ferulate + 2 proton + Nicotinamide adenine dinucleotide phosphate - reduced | cytosol | - | EC23916_RS05795 or WP_001299679.1 | -
Coniferyl aldehyde:NAD oxidoreductase | Coniferaldehyde + Water + Nicotinamide adenine dinucleotide ⇌ Ferulate + 2 proton + Nicotinamide adenine dinucleotide - reduced | cytosol | - | EC23916_RS05795 or WP_001299679.1 | -
sinapoyl aldehyde:NADP oxidoreductase | Water + Nicotinamide adenine dinucleotide phosphate + Sinapaldehyde ⇌ 2 proton + Nicotinamide adenine dinucleotide phosphate - reduced + Sinapate | cytosol | - | EC23916_RS05795 or WP_001299679.1 | -
sinapoyl aldehyde:NAD oxidoreductase | Water + Nicotinamide adenine dinucleotide + Sinapaldehyde ⇌ 2 proton + Nicotinamide adenine dinucleotide - reduced + Sinapate | cytosol | - | EC23916_RS05795 or WP_001299679.1 | -

Genes: EC23916_RS05795, WP_001299679.1